S-adenosyl-L-methionine salvage I in an organism or community that the file does not name
Subsystem of GCA_014931415.1 (dienerlab/2026_strain_course), a genome-scale metabolic model of an organism or community that the file does not name. It holds 10 reactions and 5 genes.

- H2O + S-Adenosyl-homocysteine ⇌ Adenine + S-Ribosylhomocysteine in the cytosol. S-Adenosyl-L-homocysteine homocysteinylribohydrolase (EC 3.2.2.9), encoded by CP063121_1_1583.
- H2O + 5-Methylthioadenosine ⇌ Adenine + 5-Methylthio-D-ribose in the cytosol. Methylthioadenosine methylthioribohydrolase (EC 3.2.2.9), encoded by CP063121_1_1583.
- H2O + 5'-Deoxyadenosine ⇌ Adenine + 5'-deoxyribose in the cytosol. 5'-deoxyadenosine nuclosidase (EC 3.2.2.9), encoded by CP063121_1_1583.
- H2O + 5'-Deoxyadenosine ⇌ Adenine + 5-Deoxy-D-ribose in the cytosol. 5'-deoxyadenosine nuclosidase (EC 3.2.2.9), encoded by CP063121_1_1583.
- H2O + S-Ribosylhomocysteine ⇌ Homocysteine + D-Ribose in the cytosol. S-(5-deoxy-D-ribos-5-yl)-L-homocysteine homocysteine-lyase (EC 4.4.1.21), encoded by CP063121_1_491.
- Homocysteine + 5-Methyltetrahydropteroyltri-L-glutamate → L-Methionine + Tetrahydropteroyltri-L-glutamate in the cytosol. 5-Methyltetrahydropteroyltri-L-glutamate:L-homocysteine S-methyltransferase (EC 2.1.1.14), encoded by CP063121_1_1451.
- H2O + ATP + L-Methionine → PPi + Phosphate + H+ + S-Adenosyl-L-methionine in the cytosol. ATP:L-methionine S-adenosyltransferase (EC 2.5.1.6), encoded by CP063121_1_1143.
- 5-Methyltetrahydropteroyltri-L-glutamate + Selenohomocysteine ⇌ Tetrahydropteroyltri-L-glutamate + Selenomethionine in the cytosol. 5-methyltetrahydropteroyltri-L-glutamate:L-selenohomocysteine Se-methyltransferase (EC 2.1.1.13), encoded by CP063121_1_1451 or CP063121_1_860.
- H2O + ATP + Selenomethionine → PPi + Phosphate + H+ + Se-Adenosylselenomethionine in the cytosol. ATP:L-selenomethione S-adenosyltransferase (EC 2.5.1.6), encoded by CP063121_1_1143.
- S-Ribosylhomocysteine ⇌ Homocysteine + 4-5-dihydroxy-2-3-pentanedione in the cytosol. S-ribosylhomocysteine lyase (EC 4.4.1.21), encoded by CP063121_1_491.

Genes: CP063121_1_1143, CP063121_1_1583, CP063121_1_491, CP063121_1_1451, CP063121_1_860